One subsystem of AGORA2 Staphylococcus epidermidis NIHLM023, a genome-scale metabolic model of Staphylococcus epidermidis NIHLM023, version 2.01: 24 reactions and 34 genes.

reaction | equation | compartment | EC | gene rule | PMID
Deoxyribokinase | ATP + 2-deoxy-D-ribose -> 2-deoxy-D-ribose 5-phosphate(2-) + ADP + proton | cytosol | 2.7.1.15 | HMPREF9983_RS04420 or WP_002447104.1 | -
2-Deoxy-D-ribose-5-phosphate acetaldehyde-lyase | 2-deoxy-D-ribose 5-phosphate(2-) <-> Acetaldehyde + Glyceraldehyde 3-phosphate | cytosol | 4.1.2.4 | HMPREF9983_RS01770 or hxlA [WP_001832167.1] | -
Transaldolase | Glyceraldehyde 3-phosphate + Sedoheptulose 7-phosphate <-> D-Erythrose 4-phosphate + D-Fructose 6-phosphate | cytosol | 2.2.1.2 | 979211.3.1208_41.peg | -
Sedoheptulose 1,7-bisphosphate D-glyceraldehyde-3-phosphate-lyase | Sedoheptulose 1,7-bisphosphate <-> Dihydroxyacetone phosphate + D-Erythrose 4-phosphate | cytosol | 4.1.2.13 | HMPREF9983_RS01835 or HMPREF9983_RS09780 | -
Transketolase | D-Erythrose 4-phosphate + D-xylulose 5-phosphate(2-) <-> D-Fructose 6-phosphate + Glyceraldehyde 3-phosphate | cytosol | 2.2.1.1 | 979211.3.2146_42.peg | -
Transketolase | alpha-D-Ribose 5-phosphate + D-xylulose 5-phosphate(2-) <-> Glyceraldehyde 3-phosphate + Sedoheptulose 7-phosphate | cytosol | 2.2.1.1 | 979211.3.2146_42.peg | -
ATPSedoheptulose 7-phosphate 1-phosphotransferase | ATP + Sedoheptulose 7-phosphate -> ADP + proton + Sedoheptulose 1,7-bisphosphate | cytosol | 2.7.1.11 | (WP_002446661.1 or HMPREF9983_RS06375) or (HMPREF9983_RS02340 or WP_002456016.1 or HMPREF9983_RS02335) | -
2-Deoxy-D-Ribose 1-Phosphate 1, 5-Phosphomutase Ec:5.4.2.7 | 2-Deoxy-D-ribose 1-phosphate <-> 2-deoxy-D-ribose 5-phosphate(2-) | cytosol | 5.4.2.7 | HMPREF9983_RS01780 or WP_002499955.1 | -
beta-D-Glucose-6-phosphateNADP+ 1-oxoreductase | beta-D-glucose 6-phosphate + Nicotinamide adenine dinucleotide phosphate <-> 6-phospho-D-glucono-1,5-lactone + proton + Nicotinamide adenine dinucleotide phosphate - reduced | cytosol | 1.1.1.49 | 979211.3.1734_46.peg or 979211.3.1735_46.peg or 979211.3.1737_46.peg or 979211.3.746_46.peg | -
6-Phosphogluconolactonase | 6-phospho-D-glucono-1,5-lactone + Water -> 6-Phospho-D-gluconate + proton | cytosol | 3.1.1.31 | 979211.3.1877_32.peg | -
Phosphogluconate Dehydrogenase | 6-Phospho-D-gluconate + Nicotinamide adenine dinucleotide phosphate -> Carbon dioxide + Nicotinamide adenine dinucleotide phosphate - reduced + D-ribulose 5-phosphate(2-) | cytosol | 1.1.1.351, 1.1.1.44 | 979211.3.749_18.peg | -
Ribulose 5-Phosphate 3-Epimerase | D-ribulose 5-phosphate(2-) <-> D-xylulose 5-phosphate(2-) | cytosol | 5.1.3.1 | WP_002446262.1 or HMPREF9983_RS05710 | -
Ribose-5-Phosphate Isomerase | alpha-D-Ribose 5-phosphate <-> D-ribulose 5-phosphate(2-) | cytosol | 5.3.1.6 | 979211.3.2260_39.peg | -
glucose 6-phosphate dehydrogenase | D-Glucose 6-phosphate + Nicotinamide adenine dinucleotide phosphate -> 6-phospho-D-glucono-1,5-lactone + proton + Nicotinamide adenine dinucleotide phosphate - reduced | cytosol | - | 979211.3.1734_46.peg or 979211.3.1735_46.peg or 979211.3.1737_46.peg or 979211.3.746_46.peg | -
gluconokinase | ATP + D-gluconate -> 6-Phospho-D-gluconate + ADP + proton | cytosol | 2.7.1.12 | HMPREF9983_RS04590 or HMPREF9983_RS04590 | -
beta-D-Glucose:NAD+ 1-oxoreductase | beta D-glucose + Nicotinamide adenine dinucleotide <-> Gluconolactone + proton + Nicotinamide adenine dinucleotide - reduced | cytosol | 1.1.1.47 | 979211.3.71_16.peg | -
beta-D-Glucose:NADP+ 1-oxoreductase | beta D-glucose + Nicotinamide adenine dinucleotide phosphate <-> Gluconolactone + proton + Nicotinamide adenine dinucleotide phosphate - reduced | cytosol | 1.1.1.47 | 979211.3.71_16.peg | -
Phosphopentomutase | alpha-D-Ribose 1-phosphate <-> alpha-D-Ribose 5-phosphate | cytosol | 5.4.2.-, 5.4.2.2, 5.4.2.7 | HMPREF9983_RS01780 or WP_002499955.1 | -
Phosphoribosylpyrophosphate Synthetase | ATP + alpha-D-Ribose 5-phosphate <-> AMP + proton + 5-Phospho-alpha-D-ribose 1-diphosphate | cytosol | 2.7.6.1 | EQW00_RS11410 [WP_001832233.1] or HMPREF9983_RS00305 | -
Ribokinase | ATP + D-ribose -> ADP + proton + alpha-D-Ribose 5-phosphate | cytosol | 2.7.1.15 | WP_002447104.1 or HMPREF9983_RS04420 | -
D-Ribulokinase | ATP + D-ribulose -> ADP + proton + D-ribulose 5-phosphate(2-) | cytosol | 2.7.1.47 | (HMPREF9983_RS00900 or WP_002490790.1) or (WP_002486939.1 or HMPREF9983_RS01990) | -
L-ribulokinase (L-ribulose) | ATP + L-Ribulose -> ADP + proton + L-Ribulose 5-phosphate | cytosol | 2.7.1.16 | HMPREF9983_RS00900 or WP_002490790.1 | -
Xylitol Dehydrogenase (D-Xyulose-Forming) | Nicotinamide adenine dinucleotide + xylitol <-> proton + Nicotinamide adenine dinucleotide - reduced + D-xylulose | cytosol | 1.1.1.9 | HMPREF9983_RS02310 | -
Xylulokinase | ATP + D-xylulose -> ADP + proton + D-xylulose 5-phosphate(2-) | cytosol | 2.7.1.17 | HMPREF9983_RS04425 | -

Genes: HMPREF9983_RS04420, WP_002447104.1, HMPREF9983_RS01770, hxlA, HMPREF9983_RS01835, HMPREF9983_RS09780, 979211.3.1734_46.peg, 979211.3.1735_46.peg, 979211.3.1737_46.peg, 979211.3.746_46.peg, 979211.3.749_18.peg, HMPREF9983_RS04590, 979211.3.71_16.peg, WP_002446661.1, HMPREF9983_RS06375, HMPREF9983_RS02340, WP_002456016.1, HMPREF9983_RS02335, 979211.3.1877_32.peg, HMPREF9983_RS01780, WP_002499955.1, EQW00_RS11410, HMPREF9983_RS00305, HMPREF9983_RS00900, WP_002490790.1, WP_002486939.1, HMPREF9983_RS01990, WP_002446262.1, HMPREF9983_RS05710, 979211.3.2260_39.peg, 979211.3.1208_41.peg, 979211.3.2146_42.peg, HMPREF9983_RS04425, HMPREF9983_RS02310

Subsystem: Pentose phosphate pathway